Peptide metabolism in Phocaeicola dorei DSM 17855
Subsystem of Bacteroides dorei DSM 17855 (cgj-tang/MAMBO_MCMC_run), a genome-scale metabolic model of Phocaeicola dorei DSM 17855. It holds 15 reactions and 6 genes.
The model file names no subsystems; reactions are grouped by the subsystem or pathway that their identifiers have in BiGG, VMH, KEGG or MetaCyc, so a group may be only a fragment of its pathway.

- L-alanyl-L-aspartate + H2O ⇌ L-alanine + L-aspartate(1-) in the cytosol. Hydrolysis of L-alanyl-L-aspartate (EC 3.4.11.23), encoded by 0000000.0.peg.1523 [g96] or 0000000.0.peg.2440 [g97] or 0000000.0.peg.2735 [g98] or 0000000.0.peg.3516 [g99] or 0000000.0.peg.366 [g100] or 0000000.0.peg.366 [g100] or 0000000.0.peg.4207 [g101].
- L-alanyl-L-glutamine + H2O ⇌ L-alanine + L-glutamine in the cytosol. Hydrolysis of L-alanyl-L-glutamine (EC 3.4.11.23), encoded by 0000000.0.peg.1523 [g96] or 0000000.0.peg.2440 [g97] or 0000000.0.peg.2735 [g98] or 0000000.0.peg.3516 [g99] or 0000000.0.peg.366 [g100] or 0000000.0.peg.366 [g100] or 0000000.0.peg.4207 [g101].
- L-alanyl-L-glutamate + H2O ⇌ L-alanine + L-glutamate(1-) in the cytosol. Hydrolysis of L-alanyl-L-glutamate (EC 3.4.11.23), encoded by 0000000.0.peg.1523 [g96] or 0000000.0.peg.2440 [g97] or 0000000.0.peg.2735 [g98] or 0000000.0.peg.3516 [g99] or 0000000.0.peg.366 [g100] or 0000000.0.peg.366 [g100] or 0000000.0.peg.4207 [g101].
- L-alanylglycine + H2O ⇌ L-alanine + Glycine in the cytosol. Hydrolysis of L-alanylglycine (EC 3.4.11.23), encoded by 0000000.0.peg.1523 [g96] or 0000000.0.peg.2440 [g97] or 0000000.0.peg.2735 [g98] or 0000000.0.peg.3516 [g99] or 0000000.0.peg.366 [g100] or 0000000.0.peg.366 [g100] or 0000000.0.peg.4207 [g101].
- L-alanyl-L-histidine + H2O ⇌ L-alanine + L-histidine in the cytosol. Hydrolysis of L-alanyl-L-histidine (EC 3.4.11.23), encoded by 0000000.0.peg.1523 [g96] or 0000000.0.peg.2440 [g97] or 0000000.0.peg.2735 [g98] or 0000000.0.peg.3516 [g99] or 0000000.0.peg.366 [g100] or 0000000.0.peg.366 [g100] or 0000000.0.peg.4207 [g101].
- L-alanyl-L-leucine + H2O ⇌ L-alanine + L-leucine in the cytosol. Hydrolysis of L-alanyl-L-leucine (EC 3.4.11.23), encoded by 0000000.0.peg.1523 [g96] or 0000000.0.peg.2440 [g97] or 0000000.0.peg.2735 [g98] or 0000000.0.peg.3516 [g99] or 0000000.0.peg.366 [g100] or 0000000.0.peg.366 [g100] or 0000000.0.peg.4207 [g101].
- L-alanyl-L-threonine + H2O ⇌ L-alanine + L-threonine in the cytosol. Hydrolysis of L-alanyl-L-threonine (EC 3.4.11.23), encoded by 0000000.0.peg.1523 [g96] or 0000000.0.peg.2440 [g97] or 0000000.0.peg.2735 [g98] or 0000000.0.peg.3516 [g99] or 0000000.0.peg.366 [g100] or 0000000.0.peg.366 [g100] or 0000000.0.peg.4207 [g101].
- H2O + L-methionyl-L-alanine ⇌ L-alanine + L-methionine in the cytosol. Hydrolysis of L-methionyl-L-alanine (EC 3.4.11.23), encoded by 0000000.0.peg.1523 [g96] or 0000000.0.peg.2440 [g97] or 0000000.0.peg.2735 [g98] or 0000000.0.peg.3516 [g99] or 0000000.0.peg.366 [g100] or 0000000.0.peg.366 [g100] or 0000000.0.peg.4207 [g101].
- Glycyl-L-methionine + H2O ⇌ Glycine + L-methionine in the cytosol. Hydrolysis of Glycyl-L-methionine (EC 3.4.11.23), encoded by 0000000.0.peg.1523 [g96] or 0000000.0.peg.2440 [g97] or 0000000.0.peg.2735 [g98] or 0000000.0.peg.3516 [g99] or 0000000.0.peg.366 [g100] or 0000000.0.peg.366 [g100] or 0000000.0.peg.4207 [g101].
- Glycyl-L-asparagine + H2O ⇌ L-asparagine + Glycine in the cytosol. Hydrolysis of Glycyl-L-asparagine (EC 3.4.11.23), encoded by 0000000.0.peg.1523 [g96] or 0000000.0.peg.2440 [g97] or 0000000.0.peg.2735 [g98] or 0000000.0.peg.3516 [g99] or 0000000.0.peg.366 [g100] or 0000000.0.peg.366 [g100] or 0000000.0.peg.4207 [g101].
- Glycyl-L-aspartate + H2O ⇌ L-aspartate(1-) + Glycine in the cytosol. Hydrolysis of Glycyl-L-aspartate (EC 3.4.11.23), encoded by 0000000.0.peg.1523 [g96] or 0000000.0.peg.2440 [g97] or 0000000.0.peg.2735 [g98] or 0000000.0.peg.3516 [g99] or 0000000.0.peg.366 [g100] or 0000000.0.peg.366 [g100] or 0000000.0.peg.4207 [g101].
- Glycyl-L-glutamine + H2O ⇌ L-glutamine + Glycine in the cytosol. Hydrolysis of Glycyl-L-glutamine (EC 3.4.11.23), encoded by 0000000.0.peg.1523 [g96] or 0000000.0.peg.2440 [g97] or 0000000.0.peg.2735 [g98] or 0000000.0.peg.3516 [g99] or 0000000.0.peg.366 [g100] or 0000000.0.peg.366 [g100] or 0000000.0.peg.4207 [g101].
- Glycyl-L-glutamate + H2O ⇌ L-glutamate(1-) + Glycine in the cytosol. Hydrolysis of Glycyl-L-glutamate (EC 3.4.11.23), encoded by 0000000.0.peg.1523 [g96] or 0000000.0.peg.2440 [g97] or 0000000.0.peg.2735 [g98] or 0000000.0.peg.3516 [g99] or 0000000.0.peg.366 [g100] or 0000000.0.peg.366 [g100] or 0000000.0.peg.4207 [g101].
- Glycyl-L-tyrosine + H2O ⇌ Glycine + L-tyrosine in the cytosol. Hydrolysis of Glycyl-L-tyrosine (EC 3.4.11.23), encoded by 0000000.0.peg.1523 [g96] or 0000000.0.peg.2440 [g97] or 0000000.0.peg.2735 [g98] or 0000000.0.peg.3516 [g99] or 0000000.0.peg.366 [g100] or 0000000.0.peg.366 [g100] or 0000000.0.peg.4207 [g101].
- Gly-Cys + H2O → L-cysteine + Glycine in the cytosol. Gly-Cys aminopeptidase, encoded by 0000000.0.peg.1523 [g96] or 0000000.0.peg.2440 [g97] or 0000000.0.peg.2735 [g98] or 0000000.0.peg.3516 [g99] or 0000000.0.peg.366 [g100] or 0000000.0.peg.366 [g100] or 0000000.0.peg.4207 [g101].